Cardiolipin Biosynthesis CL(8:0/11:0/i-12:0/a-15:0) (SMP0306919)

Organism: Mus musculus
Category: Metabolite Pathway / Metabolic

Summary
Cardiolipin (CL) is an important component of the inner mitochondrial membrane where it constitutes about 20% of the total lipid composition. It is essential for the optimal function of numerous enzymes that are involved in mitochondrial energy metabolism (Wikipedia). Cardiolipin biosynthesis occurs mainly in the mitochondria, but there also exists an alternative synthesis route for CDP-diacylglycerol that takes place in the endoplasmic reticulum. This second route may supplement this pathway. All membrane-localized enzymes are coloured dark green in the image. First, dihydroxyacetone phosphate (or glycerone phosphate) from glycolysis is used by the cytosolic enzyme glycerol-3-phosphate dehydrogenase [NAD(+)] to synthesize sn-glycerol 3-phosphate. Second, the mitochondrial outer membrane enzyme glycerol-3-phosphate acyltransferase esterifies an acyl-group to the sn-1 position of sn-glycerol 3-phosphate to form 1-acyl-sn-glycerol 3-phosphate (lysophosphatidic acid or LPA). Third, the enzyme 1-acyl-sn-glycerol-3-phosphate acyltransferase converts LPA into phosphatidic acid (PA or 1,2-diacyl-sn-glycerol 3-phosphate) by esterifying an acyl-group to the sn-2 position of the glycerol backbone. PA is then transferred to the inner mitochondrial membrane to continue cardiolipin synthesis. Fourth, magnesium-dependent phosphatidate cytidylyltransferase catalyzes the conversion of PA into CDP-diacylglycerol. Fifth, CDP-diacylglycerol--glycerol-3-phosphate 3-phosphatidyltransferase synthesizes phosphatidylglycerophosphate (PGP). Sixth, phosphatidylglycerophosphatase and protein-tyrosine phosphatase dephosphorylates PGP to form phosphatidylglycerol (PG). Last, cardiolipin synthase catalyzes the synthesis of cardiolipin by transferring a phosphatidyl group from a second CDP-diacylglycerol to PG. It requires a divalent metal cation cofactor.

References
PMID 3027100, PMID 3755721, PMID 3015943, PMID 1721057, PMID 16682971, PMID 16141072